A KEGG organism pathway
Organism: Aggregatibacter aphrophilus NJ8700 (Prokaryotes > Bacteria > other Gammaproteobacteria > Aggregatibacter)
Derived from the reference map by orthology, which does not show that the pathway is active here.

[Reactions]
* Hydrogen selenide => Selenophosphoric acid. ATP + Hydrogen selenide + H2O <=> AMP + Selenophosphoric acid + Orthophosphate (R03595, EC 2.7.9.3). Catalysed by selenide, water dikinase: NT05HA_0971.
* L-Seryl-tRNA(Sec) + Selenophosphoric acid => L-Selenocysteinyl-tRNA(Sec). L-Seryl-tRNA(Sec) + Selenophosphoric acid <=> L-Selenocysteinyl-tRNA(Sec) + Orthophosphate (R08219, EC 2.9.1.1). Catalysed by L-seryl-tRNA(Ser) seleniumtransferase: NT05HA_1972.
* L-Selenocysteine => L-Selenocystathionine. O-Phosphorylhomoserine + L-Selenocysteine <=> L-Selenocystathionine + Orthophosphate (R04944, EC 2.5.1.48). Catalysed by cystathionine gamma-synthase: NT05HA_1400.
* L-Selenocystathionine => Selenohomocysteine. L-Selenocystathionine + H2O <=> Selenohomocysteine + Ammonia + Pyruvate (R04941, EC 4.4.1.13). Catalysed by cysteine-S-conjugate beta-lyase: NT05HA_1016.
* Selenohomocysteine => L-Selenomethionine. Selenohomocysteine + 5-Methyltetrahydropteroyltri-L-glutamate <=> L-Selenomethionine + Tetrahydropteroyltri-L-glutamate (R09365, EC 2.1.1.13, 2.1.1.14). Catalysed by 5-methyltetrahydrofolate--homocysteine methyltransferase: NT05HA_0674; 5-methyltetrahydropteroyltriglutamate--homocysteine methyltransferase: NT05HA_0341.
* L-Selenomethionine => Selenomethionyl-tRNA(Met). ATP + L-Selenomethionine + tRNA(Met) <=> AMP + Diphosphate + Selenomethionyl-tRNA(Met) (R04773, EC 6.1.1.10). Catalysed by methionyl-tRNA synthetase: NT05HA_1208.
* L-Selenocysteine => L-Selenocystathionine. O-Succinyl-L-homoserine + L-Selenocysteine <=> L-Selenocystathionine + Succinate (R04946, EC 2.5.1.48). Catalysed by cystathionine gamma-synthase: NT05HA_1400.
* Selenite => Hydrogen selenide. Hydrogen selenide + 3 NADP+ + 3 H2O <=> Selenite + 3 NADPH + 5 H+ (R03596, EC 1.8.1.9). Catalysed by thioredoxin reductase (NADPH): NT05HA_1068.
* Methylselenic acid => Methaneselenol. 2 NADPH + 2 H+ + Methylselenic acid <=> 2 NADP+ + 2 H2O + Methaneselenol (R09372, EC 1.8.1.9). Catalysed by thioredoxin reductase (NADPH): NT05HA_1068.

The pathway described above: Selenocompound metabolism - Aggregatibacter aphrophilus NJ8700
KEGG pathway aap00450
Class: Metabolism > Metabolism of other amino acids
